methylerythritol phosphate pathway I in Coprococcus comes ATCC 27758
Subsystem of Generated by homology with MetaCyc database (JunGeng/Microbiota-D3), a genome-scale metabolic model of Coprococcus comes ATCC 27758. It holds 8 reactions and 7 genes.

1. 1-deoxy-D-xylulose-5-phosphate synthase;1-deoxy-D-xylulose 5-phosphate synthase;1-deoxyxylulose-5-phosphate synthase (DXS-RXN), EC 2.2.1.7
   D-glyceraldehyde 3-phosphate + H+ + pyruvate -> CO2 + 1-deoxy-D-xylulose 5-phosphate  (system)
   Genes: dxs [WP_044998714.1]
   Rhea 12606; KEGG R05636

2. 1-deoxy-D-xylulose 5-phosphate reductoisomerase;1-deoxy-D-ribulose 5-phosphate reductoisomerase (DXPREDISOM-RXN), EC 1.1.1.267
   2-C-methyl-D-erythritol 4-phosphate + NADP+ <-> 1-deoxy-D-xylulose 5-phosphate + NADPH + H+  (system)
   Genes: NQ556_RS06655 [WP_008372361.1]
   Rhea 13720; KEGG R05688

3. 2-C-methyl-D-erythritol 4-phosphate cytidylyltransferase;4-diphosphocytidyl-2C-methyl-D-erythritol synthase (2.7.7.60-RXN), EC 2.7.7.60
   2-C-methyl-D-erythritol 4-phosphate + CTP + H+ -> 4-(cytidine 5'-diphospho)-2-C-methyl-D-erythritol + diphosphate  (system)
   Genes: ispD [WP_008373678.1]
   Rhea 13429; KEGG R05633

4. 4-(cytidine 5'-diphospho)-2-C-methyl-D-erythritol kinase;4-diphosphocytidyl-2-C-methyl-D-erythritol kinase (2.7.1.148-RXN), EC 2.7.1.148
   4-(cytidine 5'-diphospho)-2-C-methyl-D-erythritol + ATP -> 2-phospho-4-(cytidine 5'-diphospho)-2-C-methyl-D-erythritol + ADP + H+  (system)
   Genes: ispE [WP_008368982.1]
   Rhea 18438; KEGG R05634

5. 2-C-methyl-D-erythritol 2,4-cyclodiphosphate synthase;2C-methyl-D-erythritol 2,4-cyclodiphosphate synthase (RXN0-302), EC 4.6.1.12
   2-phospho-4-(cytidine 5'-diphospho)-2-C-methyl-D-erythritol -> 2-C-methyl-D-erythritol-2,4-cyclodiphosphate + CMP  (system)
   Genes: ispF [WP_008374755.1]
   Rhea 23865; KEGG R05637

6. 1-hydroxy-2-methyl-2-(E)-butenyl 4-diphosphate synthase (RXN-15878), EC 1.17.7.3
   2-C-methyl-D-erythritol-2,4-cyclodiphosphate + Reduced-flavodoxins -> (E)-4-hydroxy-3-methylbut-2-en-1-yl diphosphate + Oxidized-flavodoxins + H+ + H2O  (system)
   Genes: ispG [WP_008369525.1]
   Rhea 43606

7. isopentenyl-diphosphate:NAD(P)+ oxidoreductase (ISPH2-RXN), EC 1.17.7.4
   (E)-4-hydroxy-3-methylbut-2-en-1-yl diphosphate + 2 H+ + 2 Reduced-ferredoxins -> isopentenyl diphosphate + 2 Oxidized-ferredoxins + H2O  (system)
   Genes: ispH [WP_008375102.1]
   Rhea 24490; KEGG R08209, R05884

8. dimethylallyl-diphosphate:NAD(P)+ oxidoreductase (RXN0-884), EC 1.17.7.4
   (E)-4-hydroxy-3-methylbut-2-en-1-yl diphosphate + 2 H+ + 2 Reduced-ferredoxins -> dimethylallyl diphosphate + 2 Oxidized-ferredoxins + H2O  (system)
   Genes: ispH [WP_008375102.1]
   Rhea 24827; KEGG R08210, R07219